1249650.3 (emmamglass/ProbioticsAndWomensHealth): Pantothenate and CoA biosynthesis
Organism: Ehrlichia chaffeensis str. West Paces
8 reactions and 7 genes.
The model file names no subsystems; reactions are grouped by the subsystem or pathway that their identifiers have in BiGG, VMH, KEGG or MetaCyc, so a group may be only a fragment of its pathway.
The model names genes by KEGG entries, such as ech:ECH_0623. These are probably homologs, not this organism's own genes.

reaction | equation | compartment | EC | gene rule | PMID
rxn06023_c: CoA:apo-[acyl-carrier-protein] pantetheinephosphotransferase | apo-ACP + CoA <-> Adenosine 3-5-bisphosphate + ACP | cytosol | 2.7.8.-, 2.7.8.7 | ech:ECH_0623 or echp:ECHWP_0652 | -
rxn02128_c: ATP:pantothenate 4'-phosphotransferase | Pantetheine + ATP <-> Phosphopantetheine + ADP + H+ | cytosol | 2.7.1.33, 2.7.1.34 | ech:ECH_0941 | -
rxn32643_c: Pantetheine-Phosphate Adenylyltransferase | Phosphopantetheine + ATP -> Dephospho-CoA + PPi | cytosol | 2.7.7.3 | ech:ECH_0737 | -
rxn33067_c: Dephospho-Coa Kinase | ATP + Dephospho-CoA -> ADP + CoA + H+ | cytosol | 2.7.1.24 | ech:ECH_0801 | -
rxn12510_c: ATP:pantothenate 4'-phosphotransferase | PAN + ATP <-> ADP + H+ + 4-phosphopantothenate | cytosol | 2.7.1.33 | ech:ECH_0941 | -
rxn09177_c: (R)-4'-Phosphopantothenate:L-Cysteine Ligase | 4-phosphopantothenate + L-Cysteine + CTP -> (R)-4'-Phosphopantothenoyl-L-cysteine + PPi + CMP + 2 H+ | cytosol | 6.3.2.5 | ech:ECH_0374 | -
rxn02341_c: N-[(R)-4'-Phosphopantothenoyl]-L-cysteine carboxy-lyase | (R)-4'-Phosphopantothenoyl-L-cysteine + H+ -> CO2 + Phosphopantetheine | cytosol | 4.1.1.36 | ech:ECH_0061 | -
rxn03047_c: ATP:pantothenate 4'-phosphotransferase | N-Pantothenoylcysteine + ATP <-> ADP + H+ + (R)-4'-Phosphopantothenoyl-L-cysteine | cytosol | 2.7.1.33 | ech:ECH_0941 | -